Others in Acinetobacter baumannii NIPH 615
Subsystem of AGORA2 Acinetobacter baumannii NIPH 615, a genome-scale metabolic model of Acinetobacter baumannii NIPH 615, version 2.01. It holds 4 reactions and 8 genes.

- Malonate + H+ → Acetate + CO2 in the cytosol. Malonate decarboxylase (EC 4.1.1.89), encoded by F978_RS11080 and F978_RS11090 and unknown genes and F978_RS11095 and unknown gene and F978_RS11100.
- NADP+ + Protein dithiol ⇌ H+ + NADPH + Protein disulfide in the cytosol. NADPH protein-disulfide oxidoreductase, encoded by F978_RS21280.
- Ubiquinone-8 + Tricarballylate → cis-Aconitate + Ubiquinol-8 in the cytosol. Tricarballylate oxidase, encoded by F978_RS07475 and F978_RS07480.
- H2O + Peptide-L-methionine + Oxidized thioredoxin ⇌ Peptide-L-methionine (R)-S-oxide + Reduced thioredoxin in the cytosol. Peptide-methionine thioredoxin-disulfide S-oxidoreductase, encoded by F978_RS11315.

Genes: F978_RS11080, F978_RS11090, F978_RS11095, F978_RS11100, F978_RS21280, F978_RS07475, F978_RS07480, F978_RS11315